Histidine metabolism in Escherichia coli BCE001 MS16
Subsystem of AGORA2 Escherichia coli BCE001 MS16, a genome-scale metabolic model of Escherichia coli BCE001 MS16, version 2.01. It holds 17 reactions and 20 genes.

1. ATP phosphoribosyltransferase (ATPPRT), EC 2.4.2.17
   ATP + 5-Phospho-alpha-D-ribose 1-diphosphate -> Diphosphate + 1-(5-Phosphoribosyl)-ATP  (cytosol)
   Genes: 1116037.3.2089_1.peg

2. phosphoribosyl-ATP pyrophosphatase (PRATPP), EC 3.6.1.31
   Water + 1-(5-Phosphoribosyl)-ATP -> proton + Diphosphate + 1-(5-Phosphoribosyl)-AMP  (cytosol)
   Genes: 1116037.3.2096_5_4.peg

3. phosphoribosyl-AMP cyclohydrolase (PRAMPC), EC 3.5.4.19
   Water + 1-(5-Phosphoribosyl)-AMP -> 1-(5-Phosphoribosyl)-5-[(5-phosphoribosylamino)methylideneamino]imidazole-4-carboxamide  (cytosol)
   Genes: 1116037.3.2096_5_4.peg

4. 1-(5-phosphoribosyl)-5-[(5-phosphoribosylamino)methylideneamino)imidazole-4-carboxamide isomerase (PRMICI), EC 5.3.1.16
   1-(5-Phosphoribosyl)-5-[(5-phosphoribosylamino)methylideneamino]imidazole-4-carboxamide <-> 5-[(5-phospho-1-deoxyribulos-1-ylamino)methylideneamino]-1-(5-phosphoribosyl)imidazole-4-carboxamide  (cytosol)
   Genes: 1116037.3.2094_6.peg

5. Imidazole-glycerol-3-phosphate synthase (IG3PS), EC 2.4.2.-
   L-glutamine + 5-[(5-phospho-1-deoxyribulos-1-ylamino)methylideneamino]-1-(5-phosphoribosyl)imidazole-4-carboxamide -> 5-Amino-1-(5-Phospho-D-ribosyl)imidazole-4-carboxamide + D-erythro-1-(Imidazol-4-yl)glycerol 3-phosphate + L-glutamate + proton  (cytosol)
   Genes: 1116037.3.2093_7.peg

6. imidazoleglycerol-phosphate dehydratase (IGPDH), EC 4.2.1.19
   D-erythro-1-(Imidazol-4-yl)glycerol 3-phosphate -> Water + 3-(Imidazol-4-yl)-2-oxopropyl phosphate  (cytosol)
   Genes: 1116037.3.2092_11_8.peg

7. Histidinol-phosphate aminotransferase (EC 2.6.1.9) (HSTPTr)
   2-Oxoglutarate + L-Histidinol phosphate <-> L-glutamate + 3-(Imidazol-4-yl)-2-oxopropyl phosphate  (cytosol)
   Genes: 1116037.3.2091_9.peg

8. histidinol-phosphatase (HISTP), EC 3.1.3.15
   Water + L-Histidinol phosphate -> L-Histidinol + hydrogenphosphate  (cytosol)
   Genes: 1116037.3.2092_11_8.peg

9. histidinol dehydrogenase (HISTD), EC 1.1.1.23
   Water + L-Histidinol + 2 Nicotinamide adenine dinucleotide -> 3 proton + L-histidine + 2 Nicotinamide adenine dinucleotide - reduced  (cytosol)
   Genes: 1116037.3.2090_15.peg

10. Histidine Decarboxylase (HISDC), EC 4.1.1.22, 4.1.1.28
   proton + L-histidine -> Carbon dioxide + Histamine  (cytosol)
   Genes: ECBCE001MS16_RS22160 or WP_001005579.1

11. L-histidinol:NAD+ oxidoreductase (HISTDOX)
   L-Histidinol + Nicotinamide adenine dinucleotide <-> proton + L-Histidinal + Nicotinamide adenine dinucleotide - reduced  (cytosol)
   Genes: (WP_001367820.1 or ECBCE001MS16_RS10725) or (WP_001367820.1 or ECBCE001MS16_RS10725)

12. L-histidinal:NAD+ oxidoreductase (HISTLOX)
   Water + L-Histidinal + Nicotinamide adenine dinucleotide -> 2 proton + L-histidine + Nicotinamide adenine dinucleotide - reduced  (cytosol)
   Genes: (ECBCE001MS16_RS10725 or WP_001367820.1) or (WP_001367820.1 or ECBCE001MS16_RS10725)

13. Imidazole Acetaldeyde Dehydrogenase (IMACTD), EC 1.2.1.3
   Water + imidazole-4-acetaldehyde + Nicotinamide adenine dinucleotide -> 2 proton + imidazol-4-ylacetate + Nicotinamide adenine dinucleotide - reduced  (cytosol)
   Genes: WP_000183978.1 or WP_001065574.1 or WP_000153502.1 or WP_001075690.1 or WP_000115948.1

14. iad[c] amidohydrolase (INHINDH), EC 3.5.1.4
   Water + Indole-3-acetamide -> indole-3-acetate + Ammonium  (cytosol)
   Genes: ECBCE001MS16_RS02390

15. Imidazolonepropionase (IZPN), EC 3.5.2.7
   4-Imidazolone-5-propanoate + Water -> N-Formimidoyl-L-glutamate + proton  (cytosol)
   Genes: WP_071587084.1

16. formimidoylglutamase (FGLU), EC 3.5.3.8
   N-Formimidoyl-L-glutamate + Water + proton -> Formamide + L-glutamate  (cytosol)
   Genes: ECBCE001MS16_RS18200

17. N-Formyl-L-aspartate amidohydrolase (NFASPAH)
   Water + N-Formyl-L-aspartate <-> L-aspartate + Formate  (cytosol)
   Genes: ECBCE001MS16_RS09350

Genes: 1116037.3.2089_1.peg, ECBCE001MS16_RS18200, ECBCE001MS16_RS22160, WP_001005579.1, 1116037.3.2090_15.peg, WP_001367820.1, ECBCE001MS16_RS10725, 1116037.3.2092_11_8.peg, 1116037.3.2091_9.peg, 1116037.3.2093_7.peg, WP_000183978.1, WP_001065574.1, WP_000153502.1, WP_001075690.1, WP_000115948.1, ECBCE001MS16_RS02390, WP_071587084.1, ECBCE001MS16_RS09350, 1116037.3.2096_5_4.peg, 1116037.3.2094_6.peg